One subsystem of AGORA2 Enterococcus faecium TC 6, a genome-scale metabolic model of Enterococcus faecium TC 6, version 2.01: 17 reactions and 27 genes.

1. 5-deoxyadenosine nuclosidase
   5-Deoxyadenosine + H2O -> 5-deoxyribose + Adenine  (cytosol)

2. Agmantine deiminase, EC 3.5.3.12
   agmatinium(2+) + H2O -> N-Carbamoylputrescine + Ammonium  (cytosol)
   Genes: EFZG_RS18485 or WP_002318012.1 or EFZG_RS18495 or WP_002298722.1

3. Arginine deiminase, EC 3.5.3.6
   L-arginine + H2O -> L-citrulline + Ammonium  (cytosol)
   Genes: (arcA [WP_002288439.1] or EFZG_RS15240) or (arcA [WP_002288439.1] or EFZG_RS15240)

4. Carbamate kinase, EC 2.7.2.2
   ATP + CO2 + Ammonium <-> ADP + Carbamoyl phosphate + 2 H+  (cytosol)
   Genes: WP_002298721.1 or WP_002317793.1 or EFZG_RS18490 or EFZG_RS15230

5. N-acetylornithine carbamoyltransferase, EC 2.1.3.9
   N(2)-acetyl-L-ornithine + Carbamoyl phosphate -> N-Acetyl-L-citrulline + phosphate  (cytosol)
   Genes: EFZG_RS13385 or tkt [WP_002295818.1]

6. L-Erythro-4-Hydroxyglutamate:2-Oxoglutarate Aminotransferase, EC 2.6.1.1
   2-Oxoglutarate + erythro-4-hydroxy-L-glutamate(1-) -> 4-hydroxy-2-oxoglutarate(2-) + L-glutamate  (cytosol)
   Genes: E6A31_RS08540 [WP_002296294.1] or EFZG_RS16900 or EFZG_RS14810 or EFZG_RS20110

7. 2-dehydro-3-deoxy-phosphogluconate aldolase, EC 4.1.2.14
   4-hydroxy-2-oxoglutarate(2-) <-> glyoxylate + Pyruvate  (cytosol)
   Genes: ((EFZG_RS12120 or EFZG_RS10265) and EFZG_RS10265) or (EFZG_RS12120 or EFZG_RS10265)

8. glutamate 5-kinase, EC 2.7.2.11
   ATP + L-glutamate -> ADP + L-Glutamate 5-phosphate  (cytosol)
   Genes: 565666.3.134.peg

9. Glutamate-5-semialdehyde dehydrogenase, reversible, EC 1.2.1.41
   L-Glutamate 5-phosphate + H+ + NADPH <-> L-Glutamate 5-semialdehyde + NADP+ + phosphate  (cytosol)
   Genes: 565666.3.133.peg

10. ornithine transacetylase, EC 2.3.1.35
   N(2)-acetyl-L-ornithine + L-glutamate <-> N-acetyl-L-glutamate(2-) + Ornithine  (cytosol)
   Genes: 565666.3.1969_17.peg

11. ornithine cyclodeaminase, EC 4.3.1.12
   Ornithine -> Ammonium + L-proline  (cytosol)
   Genes: 565666.3.1987.peg

12. L-ProlineNADP+ 5-oxidoreductase, EC 1.5.1.2
   NADP+ + L-proline <-> 1-Pyrroline-5-carboxylate + 2 H+ + NADPH  (cytosol)
   Genes: EFZG_RS07665 or WP_002298207.1

13. L-ProlineNAD+ 5-Oxidoreductase, EC 1.5.1.2, 1.5.99.8
   NAD+ + L-proline -> 1-Pyrroline-5-carboxylate + 2 H+ + NADH  (cytosol)
   Genes: EFZG_RS07665 or WP_002298207.1

14. gamma-glutamyl-gamma aminobutyric acid dehydrogenase, EC 1.2.1.-
   gamma-glutamyl-gamma-butyraldehyde + H2O + NADP+ <-> gamma-glutamyl-gamma aminobutyric acid + 2 H+ + NADPH  (cytosol)
   Genes: EFZG_RS15135 or E6A31_RS02070 [WP_002286873.1]

15. Gamma-glutamyl-gamma aminobutyric acid dehydrogenase, NAD, EC 1.2.1.-
   gamma-glutamyl-gamma-butyraldehyde + H2O + NAD+ <-> gamma-glutamyl-gamma aminobutyric acid + 2 H+ + NADH  (cytosol)
   Genes: EFZG_RS15135 or E6A31_RS02070 [WP_002286873.1]

16. methylthioadenosine nucleosidase, EC 3.2.2.16
   5-Methylthioadenosine + H2O -> 5-Methylthio-D-ribose + Adenine  (cytosol)
   Genes: EFZG_RS14870 and EFZG_RS14870

17. Succinylarginine dihydrolase, EC 2.6.1.69
   2 H2O + 2 H+ + N2-Succinyl-L-arginine -> CO2 + 2 Ammonium + N2-Succinyl-L-ornithine  (cytosol)
   Genes: EFZG_RS15240 or arcA [WP_002288439.1]

Subsystem: Arginine and proline metabolism